One subsystem of 390333.13 (Tjmoutinho/Lactobacillus), a genome-scale metabolic model of Lactobacillus delbrueckii subsp. bulgaricus ATCC 11842 = JCM 1002: 16 reactions and 2 genes.
The model file names no subsystems; reactions are grouped by the subsystem or pathway that their identifiers have in BiGG, VMH, KEGG or MetaCyc, so a group may be only a fragment of its pathway.

1. cobyrinate:L-glutamine amido-ligase (ADP-forming), EC 6.3.5.11
   2 H2O + 2 ATP + 2 L-Glutamine + Cobyrinate <=> 2 ADP + 2 Phosphate + 2 L-Glutamate + 2 H+ + Cob(II)yrinate diamide  (cytosol)
   Genes: 390333_._13_._peg_._1266

2. L-Glutamate:tRNA(Glu) ligase (AMP-forming), EC 6.1.1.17, 6.1.1.24
   ATP + L-Glutamate + tRNA-Glu => PPi + AMP + H+ + L-Glutamyl-tRNA-Glu  (cytosol)
   Genes: 390333_._13_._peg_._939

3. protoheme ferro-lyase (protoporphyrin-forming), EC 4.99.1.1
   Heme + 2 H+ => Protoporphyrin + Fe2+  (cytosol)

4. Protoporphyrinogen-IX:oxygen oxidoreductase, EC 1.3.3.4
   6 H2O + 2 Protoporphyrin => 3 O2 + 2 ProtoporphyrinogenIX  (cytosol)

5. Coproporphyrinogen:oxygen oxidoreductase(decarboxylating), EC 1.3.3.3
   2 H2O + 2 CO2 + ProtoporphyrinogenIX => O2 + 2 H+ + CoproporphyrinogenIII  (cytosol)

6. Uroporphyrinogen-III carboxy-lyase, EC 4.1.1.37
   4 CO2 + CoproporphyrinogenIII => 4 H+ + UroporphyrinogenIII  (cytosol)

7. S-Adenosyl-L-methionine:uroporphyrin-III C-methyltransferase, EC 2.1.1.107
   2 S-Adenosyl-L-methionine + UroporphyrinogenIII => 2 S-Adenosyl-homocysteine + H+ + Precorrin 2  (cytosol)

8. S-Adenosyl-L-methionine:uroporphyrin-III C-methyltransferase, EC 1.3.1.76
   NAD + Precorrin 2 => NADH + 2 H+ + Sirohydrochlorin  (cytosol)

9. S-Adenosyl-L-methionine:uroporphyrin-III C-methyltransferase, EC 4.99.1.4
   Sirohydrochlorin + Fe2+ => 2 H+ + Siroheme  (cytosol)

10. Nicotinate-nucleotide:dimethylbenzimidazole phospho-D-ribosyltransferase, EC 2.4.2.21
   Nicotinate ribonucleotide + Dimethylbenzimidazole => H+ + Niacin + alpha-Ribazole 5'-phosphate  (cytosol)

11. alpha-ribazole 5-phosphate phosphatase, EC 3.1.3.73
   H2O + alpha-Ribazole 5'-phosphate => Phosphate + alpha-Ribazole  (cytosol)

12. Adenosylcobalamin 5'-phosphate synthase, EC 2.7.8.26
   alpha-Ribazole + Adenosylcobinamide-GDP => H+ + GMP + Calomide  (cytosol)

13. Fe(II):oxygen oxidoreductase, EC 1.16.3.1
   2 H2O + 4 fe3 => O2 + 4 H+ + 4 Fe2+  (cytosol)

14. ATP:cobinamide Cobeta-adenosyltransferase, EC 2.5.1.17
   ATP + H+ + Cobinamide => Triphosphate + Adenosyl cobinamide  (cytosol)

15. Adenosyl cobinamide kinase, EC 2.7.1.156
   ATP + Adenosyl cobinamide => ADP + H+ + Adenosyl cobinamide phosphate  (cytosol)

16. Adenosyl cobinamide phosphate guanyltransferase, EC 2.7.7.62
   GTP + Adenosyl cobinamide phosphate => PPi + H+ + Adenosylcobinamide-GDP  (cytosol)

Subsystem: Porphyrin and chlorophyll metabolism